De Novo Triacylglycerol Biosynthesis TG(14:0/22:1(13Z)/22:5(4Z,7Z,10Z,13Z,16Z)) (SMP0088317, PW089336)

Organism: Rattus norvegicus
Category: Metabolic

Description
A triglyceride (TG, triacylglycerol, TAG, or triacylglyceride) is an ester derived from glycerol and three fatty acids. Triglycerides are the main constituents of body fat in humans and other animals, as well as vegetable fat. They are also present in the blood to enable the bidirectional transference of adipose fat and blood glucose from the liver, and are a major component of human skin oils (Wikipedia). De novo biosynthesis of triglycerides is also known as the phosphatidic acid pathway, and it is mainly associated with the liver and adipose tissue. All membrane-localized enzymes are coloured dark green in the image. First, dihydroxyacetone phosphate (or glycerone phosphate) from glycolysis is used by the cytosolic enzyme glycerol-3-phosphate dehydrogenase [NAD(+)] to synthesize sn-glycerol 3-phosphate. Second, the mitochondrial outer membrane enzyme glycerol-3-phosphate acyltransferase esterifies an acyl-group to the sn-1 position of sn-glycerol 3-phosphate to form 1-acyl-sn-glycerol 3-phosphate (lysophosphatidic acid or LPA). The next three steps are localized to the endoplasmic reticulum membrane. The enzyme 1-acyl-sn-glycerol-3-phosphate acyltransferase converts LPA into phosphatidic acid (1,2-diacyl-sn-glycerol 3-phosphate) by esterifying an acyl-group to the sn-2 position of the glycerol backbone. Next, magnesium-dependent phosphatidate phosphatase catalyzes the conversion of phosphatidic acid into diacylglycerol. Last, the enzyme diacylglycerol O-acyltransferase synthesizes triacylglycerol from diacylglycerol and a fatty acyl-CoA.

Reactions and transport
1. NADH + Dihydroxyacetone phosphate + Hydrogen Ion => NAD + Glycerol 3-phosphate; catalysed by Glycerol-3-phosphate dehydrogenase [NAD(+)], cytoplasmic (Gpd1l)
2. Tetradecanoyl-CoA + Glycerol 3-phosphate => Coenzyme A + LPA(14:0/0:0); catalysed by Glycerol-3-phosphate acyltransferase 2, mitochondrial (Gpat2)
3. Transport: LPA(14:0/0:0) [Mitochondrial Outer Membrane] => LPA(14:0/0:0) [Endoplasmic Reticulum Membrane]
4. LPA(14:0/0:0) + Erucoyl-CoA => Coenzyme A + PA(14:0/22:1(13Z)); catalysed by 1-acylglycerol-3-phosphate O-acyltransferase 1
5. Water + PA(14:0/22:1(13Z)) => Phosphate + DG(14:0/22:1(13Z)/0:0); catalysed by Lipin 2
6. Osbondoyl-CoA + DG(14:0/22:1(13Z)/0:0) => Coenzyme A + TG(14:0/22:1(13Z)/22:5(4Z,7Z,10Z,13Z,16Z)); catalysed by Diacylglycerol O-acyltransferase (Dgat1)

Linked pathways
Glycolysis via Dihydroxyacetone phosphate

Proteins
Glycerol-3-phosphate dehydrogenase [NAD(+)] (Gpd1l, D3ZAP9); Glycerol-3-phosphate acyltransferase 2, mitochondrial (Gpat2, D3ZI76); 1-acylglycerol-3-phosphate O-acyltransferase 1; Lipin 2; Diacylglycerol O-acyltransferase 1 (Dgat1, Q9ERM3)

Metabolites
Coenzyme A; DG(14:0/22:1(13Z)/0:0); Dihydroxyacetone phosphate; Erucoyl-CoA; Glycerol 3-phosphate; Hydrogen Ion; LPA(14:0/0:0); NAD; NADH; Osbondoyl-CoA; PA(14:0/22:1(13Z)); Phosphate; TG(14:0/22:1(13Z)/22:5(4Z,7Z,10Z,13Z,16Z)); Tetradecanoyl-CoA; Water